Path2Models BMID000000141683: Histidine metabolism
Organism: Flavobacterium indicum (strain DSM 17447 / CIP 109464 / GPTSA100-9)
15 reactions and 12 genes.
The model assigns no subsystems; reactions are grouped by the KEGG pathway of their KEGG reaction, so a group may be only a fragment of its pathway. Arrows are two-way because the pipeline did not curate directions.

reaction | equation | compartment | EC | gene rule | PMID
MNXR55662_i: 4-imidazolone-5-propanoate amidohydrolase | H(+) + H2O + 4-Imidazolone-5-propanoate <-> H(+) + N-formimidoyl-L-glutamate(1-) | intracellular | 3.5.2.7 | KQS_04170 | -
MNXR33152_i: N-Formimino-L-glutamate formiminohydrolase | H2O + N-formimidoyl-L-glutamate(1-) <-> formamide + L-glutamate | intracellular | 3.5.3.8 | KQS_10115 | -
MNXR31722_i: 5-Amino-2-oxopentanoate:2-oxoglutarate aminotransferase | 3-(imidazol-4-yl)-2-oxopropyl phosphate(2-) + L-glutamate <-> L-histidinol phosphate(1-) + 2-oxoglutarate | intracellular | 2.6.1.9 | KQS_06980 | -
MNXR2969_i: L-Histidinol-phosphate phosphohydrolase | L-histidinol(1+) + phosphate <-> L-histidinol phosphate(1-) + H2O | intracellular | 3.1.3.15 | KQS_06975 | -
MNXR31741_i: R04558 | H(+) + D-erythro-1-(imidazol-4-yl)glycerol 3-phosphate(2-) + 5-amino-1-(5-phospho-D-ribosyl)imidazole-4-carboxamide(2-) + L-glutamate <-> 5-[(5-phospho-1-deoxy-D-ribulos-1-ylimino)methylamino]-1-(5-phospho-D-ribosyl)imidazole-4-carboxamide + L-glutamine zwitterion | intracellular | 2.4.2.-, 4.1.3.- | KQS_06960 or KQS_06970 | -
MNXR4439_i: N-(5'-Phospho-D-ribosylformimino)-5-amino-1- (5''-phospho-D-ribosyl)-4-imidazolecarboxamide ketol-isomerase | 1-(5-phospho-D-ribosyl)-5-[(5-phospho-D-ribosylamino)methylideneamino]imidazole-4-carboxamide(4-) <-> 5-[(5-phospho-1-deoxy-D-ribulos-1-ylimino)methylamino]-1-(5-phospho-D-ribosyl)imidazole-4-carboxamide | intracellular | 5.3.1.16 | KQS_06965 | -
MNXR32839_i: 5-Formiminotetrahydrofolate:L-glutamate N-formiminotransferase | L-glutamate + 5-formimidoyltetrahydrofolate(2-) <-> N-formimidoyl-L-glutamate(1-) + (6S)-5,6,7,8-tetrahydrofolate | intracellular | 2.1.2.5, 4.3.1.4 | KQS_10115 | -
MNXR56038_i: 4,5-Dihydro-4-oxo-5-imidazolepropanoate hydro-lyase | H(+) + 4-Imidazolone-5-propanoate <-> H(+) + H2O + trans-urocanate | intracellular | 4.2.1.49 | KQS_10980 | -
MNXR2963_i: L-histidine ammonia-lyase (urocanate-forming) | NH4(+) + trans-urocanate <-> L-histidine zwitterion | intracellular | 4.3.1.3 | KQS_04105 | -
MNXR59227_i: L-histidinal:NAD+ oxidoreductase | H2O + L-histidinal + NAD(+) <-> 2 H(+) + NADH(2-) + L-histidine zwitterion | intracellular | 1.1.1.23 | KQS_06985 | -
MNXR58251_i: L-Histidinol:NAD+ oxidoreductase | H(+) + NADH(2-) + L-histidinal <-> L-histidinol(1+) + NAD(+) | intracellular | 1.1.1.23 | KQS_06985 | -
MNXR55088_i: 1-(5-phospho-D-ribosyl)-ATP:diphosphate phospho-alpha-D-ribosyl-transferase | ATP + 5-phosphoribosyl diphosphate <-> diphosphate(3-) + 1-(5-phospho-D-ribosyl)-ATP | intracellular | 2.4.2.17 | KQS_06990 | -
MNXR4426_i: Phosphoribosyl-ATP pyrophosphohydrolase | H(+) + diphosphate(3-) + 1-(5-phosphoribosyl)-5'-AMP <-> 1-(5-phospho-D-ribosyl)-ATP + H2O | intracellular | 3.6.1.31 | KQS_06955 | -
MNXR3090_i: D-erythro-1-(Imidazol-4-yl)glycerol 3-phosphate hydro-lyase | 3-(imidazol-4-yl)-2-oxopropyl phosphate(2-) + H2O <-> D-erythro-1-(imidazol-4-yl)glycerol 3-phosphate(2-) | intracellular | 4.2.1.19 | KQS_06975 | -
MNXR4424_i: 1-(5-phospho-D-ribosyl)-AMP 1,6-hydrolase | 1-(5-phospho-D-ribosyl)-5-[(5-phospho-D-ribosylamino)methylideneamino]imidazole-4-carboxamide(4-) <-> 1-(5-phosphoribosyl)-5'-AMP + H2O | intracellular | 3.5.4.19 | KQS_06955 | -